A KEGG organism pathway
Organism: Candidatus Absconditicoccus praedator (Prokaryotes > Bacteria > Bacteria incertae sedis > Absconditicoccus)
The steps and any description are KEGG's general ones. This genome's genes are matched to them by orthology.

[Reactions]
* 3-Methyl-2-oxobutanoic acid <=> L-Valine. L-Valine + 2-Oxoglutarate <=> 3-Methyl-2-oxobutanoic acid + L-Glutamate (R01214, EC 2.6.1.42). Catalysed by branched-chain amino acid aminotransferase: HLG78_05110.
* (S)-3-Methyl-2-oxopentanoic acid <=> L-Isoleucine. L-Isoleucine + 2-Oxoglutarate <=> (S)-3-Methyl-2-oxopentanoic acid + L-Glutamate (R02199, EC 2.6.1.42). Catalysed by branched-chain amino acid aminotransferase: HLG78_05110.
* L-Aspartate 4-semialdehyde => (2S,4S)-4-Hydroxy-2,3,4,5-tetrahydrodipicolinate. L-Aspartate 4-semialdehyde + Pyruvate <=> (2S,4S)-4-Hydroxy-2,3,4,5-tetrahydrodipicolinate + H2O (R10147, EC 4.3.3.7). Catalysed by 4-hydroxy-tetrahydrodipicolinate synthase: HLG78_02155.
* meso-2,6-Diaminoheptanedioate => L-Lysine. meso-2,6-Diaminoheptanedioate <=> L-Lysine + CO2 (R00451, EC 4.1.1.20). Catalysed by diaminopimelate decarboxylase: HLG78_00200.
* N-Succinyl-LL-2,6-diaminoheptanedioate => LL-2,6-Diaminoheptanedioate. N-Succinyl-LL-2,6-diaminoheptanedioate + H2O <=> Succinate + LL-2,6-Diaminoheptanedioate (R02734, EC 3.5.1.18). Catalysed by succinyl-diaminopimelate desuccinylase: HLG78_00205, HLG78_01455.
* Phosphoenolpyruvate + D-Erythrose 4-phosphate => 2-Dehydro-3-deoxy-D-arabino-heptonate 7-phosphate. Phosphoenolpyruvate + D-Erythrose 4-phosphate + H2O <=> 2-Dehydro-3-deoxy-D-arabino-heptonate 7-phosphate + Orthophosphate (R01826, EC 2.5.1.54). Catalysed by 3-deoxy-7-phosphoheptulonate synthase: HLG78_01530.
* L-Glutamate => L-Glutamyl 5-phosphate. ATP + L-Glutamate <=> ADP + L-Glutamyl 5-phosphate (R00239, EC 2.7.2.11). Catalysed by glutamate 5-kinase: HLG78_00600.
* Prephenate => Phenylpyruvate. Prephenate <=> Phenylpyruvate + H2O + CO2 (R01373, EC 4.2.1.51). Catalysed by prephenate dehydratase: HLG78_02575.
* L-Arogenate => L-Phenylalanine. L-Arogenate <=> L-Phenylalanine + H2O + CO2 (R00691, EC 4.2.1.51). Catalysed by prephenate dehydratase: HLG78_02575.
* Glycine <=> L-Serine. 5,10-Methylenetetrahydrofolate + Glycine + H2O <=> Tetrahydrofolate + L-Serine (R00945, EC 2.1.2.1). Catalysed by glycine hydroxymethyltransferase: HLG78_04815.
* L-Leucine <=> 4-Methyl-2-oxopentanoate. L-Leucine + 2-Oxoglutarate <=> 4-Methyl-2-oxopentanoate + L-Glutamate (R01090, EC 2.6.1.42). Catalysed by branched-chain amino acid aminotransferase: HLG78_05110.

The pathway described above: Biosynthesis of amino acids - Candidatus Absconditicoccus praedator
KEGG pathway aprd01230
Class: Pathway map
